A KEGG organism pathway
Organism: Priestia megaterium DSM 319 (Prokaryotes > Bacteria > Bacilli > Priestia)
Derived from the reference map by orthology, which does not show that the pathway is active here.

Reaction sequence 1
1. L-Glutamate => 4-Aminobutanoate. L-Glutamate <=> 4-Aminobutanoate + CO2 (R00261, EC 4.1.1.15). Catalysed by glutamate decarboxylase: BMD_2444.
2. 4-Aminobutanoate <=> Succinate semialdehyde. 4-Aminobutanoate + 2-Oxoglutarate <=> Succinate semialdehyde + L-Glutamate (R01648, EC 2.6.1.19). Catalysed by 4-aminobutyrate aminotransferase: BMD_0945, BMD_1076, BMD_2335; 4-aminobutyrate aminotransferase / (S)-3-amino-2-methylpropionate transaminase / 5-aminovalerate transaminase: gabT (BMD_4063).
3. Succinate semialdehyde => Succinate. Succinate semialdehyde + NAD+ + H2O <=> Succinate + NADH + H+ (R00713, EC 1.2.1.16). Catalysed by succinate-semialdehyde dehydrogenase / glutarate-semialdehyde dehydrogenase: BMD_1435, BMD_4061. Alternatively: Succinate semialdehyde + NADP+ + H2O <=> Succinate + NADPH + H+ (R00714, EC 1.2.1.16, 1.2.1.79). Catalysed by succinate-semialdehyde dehydrogenase / glutarate-semialdehyde dehydrogenase: BMD_1435, BMD_4061.

Reaction sequence 2 (genes listed for only part of it)
1. Acetyl-CoA <=> Acetoacetyl-CoA. 2 Acetyl-CoA <=> CoA + Acetoacetyl-CoA (R00238, EC 2.3.1.9). Catalysed by acetyl-CoA C-acetyltransferase: BMD_2333, BMD_2484, BMD_4393, mmgA (BMD_5171).
2. Acetoacetyl-CoA + Acetyl-CoA => (S)-3-Hydroxy-3-methylglutaryl-CoA. Reaction R01978. No gene is listed for this step.
3. (S)-3-Hydroxy-3-methylglutaryl-CoA => Acetoacetate + Acetyl-CoA. (S)-3-Hydroxy-3-methylglutaryl-CoA <=> Acetyl-CoA + Acetoacetate (R01360, EC 4.1.3.4). Catalysed by hydroxymethylglutaryl-CoA lyase: BMD_0978, BMD_4394.
4. Acetoacetate <=> (R)-3-Hydroxybutanoate. (R)-3-Hydroxybutanoate + NAD+ <=> Acetoacetate + NADH + H+ (R01361, EC 1.1.1.30). Catalysed by 3-hydroxybutyrate dehydrogenase: BMD_2166, BMD_2297.
5. From the product of step 3: Acetoacetate => Acetone. Reaction R01366. No gene is listed for this step.

Further reactions
  Acetoacetate <=> Acetoacetyl-CoA. Succinyl-CoA + Acetoacetate <=> Succinate + Acetoacetyl-CoA (R00410, EC 2.8.3.5). Catalysed by 3-oxoacid CoA-transferase: scoB (BMD_2332); 3-oxoacid CoA-transferase subunit A: scoA (BMD_2331), scoA (BMD_4392); 3-oxoacid CoA-transferase subunit B: scoB (BMD_4391).
  Acetoacetyl-CoA <=> Acetoacetate. Acetoacetyl-CoA + Acetate <=> Acetoacetate + Acetyl-CoA (R01359, EC 2.8.3.8). Catalysed by acetate CoA/acetoacetate CoA-transferase alpha subunit: BMD_4029; acetate CoA/acetoacetate CoA-transferase beta subunit: BMD_4028; acetate CoA-transferase: BMD_3609.
  Succinate <=> Fumarate. Quinone + Succinate <=> Hydroquinone + Fumarate (R02164, EC 1.3.5.1). Catalysed by succinate dehydrogenase flavoprotein subunit: sdhA (BMD_4710); succinate dehydrogenase iron-sulfur subunit: sdhB (BMD_4709); succinate dehydrogenase cytochrome b subunit: sdhC (BMD_4711).
  (R)-Malate <=> Pyruvate. (R)-Malate + NAD+ <=> Pyruvate + CO2 + NADH + H+ (R00215, EC 1.1.1.83). Catalysed by tartrate dehydrogenase/decarboxylase / D-malate dehydrogenase: ycsA (BMD_1915).
  Pyruvate => (S)-2-Acetolactate. (S)-2-Acetolactate + CO2 <=> 2 Pyruvate (R00226, EC 2.2.1.6). Catalysed by acetolactate synthase I/II/III large subunit: alsS (BMD_0790), BMD_0954, BMD_1683, ilvB (BMD_4686); acetolactate synthase I/III small subunit: ilvH (BMD_4685).
  (S)-2-Acetolactate => (R)-Acetoin. (S)-2-Acetolactate <=> (R)-Acetoin + CO2 (R02948, EC 4.1.1.5). Catalysed by acetolactate decarboxylase: alsD (BMD_0789).
  (R)-Acetoin <=> (R,R)-Butane-2,3-diol. (R,R)-Butane-2,3-diol + NAD+ <=> (R)-Acetoin + NADH + H+ (R02946, EC 1.1.1.4). Catalysed by (R,R)-butanediol dehydrogenase / meso-butanediol dehydrogenase / diacetyl reductase: bdhA (BMD_1877), BMD_2853.
  Diacetyl => (R)-Acetoin. (R)-Acetoin + NAD+ <=> Diacetyl + NADH + H+ (R02855, EC 1.1.1.303). Catalysed by (R,R)-butanediol dehydrogenase / meso-butanediol dehydrogenase / diacetyl reductase: bdhA, BMD_2853.
  Pyruvate => Acetyl-CoA. 2 Reduced ferredoxin + Acetyl-CoA + CO2 + 2 H+ <=> 2 Oxidized ferredoxin + Pyruvate + CoA (R01196, EC 1.2.7.11). Catalysed by 2-oxoglutarate/2-oxoacid ferredoxin oxidoreductase subunit alpha: BMD_4101; 2-oxoglutarate/2-oxoacid ferredoxin oxidoreductase subunit beta: BMD_4100.
  Butanal => Butanoyl-CoA. Butanal + CoA + NAD+ <=> Butanoyl-CoA + NADH + H+ (R01172, EC 1.2.1.10). Catalysed by acetaldehyde dehydrogenase (acetylating): eutE (BMD_3662); acetaldehyde dehydrogenase: mhpF (BMD_3573).
  Butanoyl-CoA <=> Butanoylphosphate. Butanoyl-CoA + Orthophosphate <=> CoA + Butanoylphosphate (R01174, EC 2.3.1.19). Catalysed by phosphate butyryltransferase: ptb (BMD_4429).
  Butanoyl-CoA <=> Butanoic acid. Butanoyl-CoA + Acetate <=> Butanoic acid + Acetyl-CoA (R01179, EC 2.8.3.8). Catalysed by acetate CoA/acetoacetate CoA-transferase alpha subunit: BMD_4029; acetate CoA/acetoacetate CoA-transferase beta subunit: BMD_4028; acetate CoA-transferase: BMD_3609.
  Butanoic acid <=> Butanoylphosphate. ATP + Butanoic acid <=> ADP + Butanoylphosphate (R01688, EC 2.7.2.7). Catalysed by butyrate kinase: buk (BMD_4427).
  (S)-3-Hydroxybutanoyl-CoA <=> Acetoacetyl-CoA. (S)-3-Hydroxybutanoyl-CoA + NAD+ <=> Acetoacetyl-CoA + NADH + H+ (R01975, EC 1.1.1.35). Catalysed by 3-hydroxyacyl-CoA dehydrogenase: fadN (BMD_4992).
  (S)-3-Hydroxybutanoyl-CoA <=> Acetoacetyl-CoA. (S)-3-Hydroxybutanoyl-CoA + NADP+ <=> Acetoacetyl-CoA + NADPH + H+ (R01976, EC 1.1.1.157). Catalysed by 3-hydroxybutyryl-CoA dehydrogenase: BMD_2319, mmgB (BMD_5170).
  (R)-3-Hydroxybutanoyl-CoA <=> Acetoacetyl-CoA. (R)-3-Hydroxybutanoyl-CoA + NADP+ <=> Acetoacetyl-CoA + NADPH + H+ (R01977, EC 1.1.1.36). Catalysed by acetoacetyl-CoA reductase: phaB (BMD_1215).
  (R)-3-Hydroxybutanoyl-CoA <=> Crotonoyl-CoA. (R)-3-Hydroxybutanoyl-CoA <=> Crotonoyl-CoA + H2O (R03027, EC 4.2.1.55). Catalysed by 3-hydroxybutyryl-CoA dehydratase: BMD_3608.
  (R)-3-Hydroxybutanoyl-CoA <=> Poly-beta-hydroxybutyrate. n (R)-3-Hydroxybutanoyl-CoA <=> Poly-beta-hydroxybutyrate + n CoA (R04254, EC 2.3.1.304). Catalysed by poly[(R)-3-hydroxyalkanoate] polymerase subunit PhaC: phaC (BMD_1216).
  Succinyl-CoA <=> Succinate. Succinyl-CoA + Acetate <=> Acetyl-CoA + Succinate (R10343, EC 2.8.3.18). Catalysed by succinyl-CoA:acetate CoA-transferase: BMD_2706.
  meso-2,3-Butanediol <=> (S)-Acetoin. meso-2,3-Butanediol + NAD+ <=> (S)-Acetoin + NADH + H+ (R10504, EC 1.1.1.-). Catalysed by (R,R)-butanediol dehydrogenase / meso-butanediol dehydrogenase / diacetyl reductase: bdhA, BMD_2853.

Other genes on the map
  BMD_4753: MaoC like domain protein

Name of this pathway: Butanoate metabolism - Priestia megaterium DSM 319
KEGG pathway bmd00650
Class: Metabolism > Carbohydrate metabolism

Modules complete in this genome
  GABA (gamma-Aminobutyrate) shunt (M00027)
